One subsystem of v1 (niazchebuet/mazie_CH), a genome-scale metabolic model of Zea mays: 31 reactions and 7 genes.
The model file names no subsystems; reactions are grouped by the subsystem or pathway that their identifiers have in BiGG, VMH, KEGG or MetaCyc, so a group may be only a fragment of its pathway.

reaction | equation | compartment | EC | gene rule | PMID
Malonyl-CoA pyruvate carboxytransferase | Oxalacetic_Acid + Acetyl-CoA -> Pyruvate + Malonyl-CoA |  Bundle sheath cytosol | - | - | -
Malonyl-CoA pyruvate carboxytransferase | Acetyl-CoA + Oxalacetic_Acid -> Pyruvate + Malonyl-CoA |  Bundle sheath mitochondria | - | - | -
3-oxopropanoate NADP+ oxidoreductase (CoA-malonylating) | CoA + NADP + 3-Oxopropanoate <-> H+ + NADPH + Malonyl-CoA |  Bundle sheath mitochondria | - | LOC100274311 [GRMZM2G001898] | -
Malonyl-CoA pyruvate carboxytransferase | Acetyl-CoA + Oxalacetic_Acid -> Pyruvate + Malonyl-CoA |  Bundle sheath plastid | - | - | -
Malonyl-CoA pyruvate carboxytransferase | Oxalacetic_Acid + Acetyl-CoA -> Pyruvate + Malonyl-CoA |  Mesophyll cytosol | - | - | -
Malonyl-CoA pyruvate carboxytransferase | Acetyl-CoA + Oxalacetic_Acid -> Pyruvate + Malonyl-CoA |  Mesophyll plastid | - | - | -
propanoyl-CoA phosphate propanoyltransferase | Orthophosphate + Propanoyl-CoA <-> CoA + Propanoyl Phosphate |  Bundle sheath cytosol | - | - | -
propanoyl-CoA phosphate propanoyltransferase | Orthophosphate + Propanoyl-CoA <-> CoA + Propanoyl Phosphate |  Bundle sheath mitochondria | - | - | -
propanoyl-CoA phosphate propanoyltransferase | Orthophosphate + Propanoyl-CoA <-> CoA + Propanoyl Phosphate |  Bundle sheath plastid | - | - | -
propanoyl-CoA phosphate propanoyltransferase | Orthophosphate + Propanoyl-CoA <-> CoA + Propanoyl Phosphate |  Mesophyll cytosol | - | - | -
propanoyl-CoA phosphate propanoyltransferase | Orthophosphate + Propanoyl-CoA <-> CoA + Propanoyl Phosphate |  Mesophyll plastid | - | - | -
1-aminocyclopropane-1-carboxylate aminohydrolase (isomerizing)|1-aminocyclopropane-1-carboxylate endolyase (deaminating) | H2O + 1-Aminocyclopropane-1-Carboxylate <-> 2-Oxobutanoate + Ammonia |  Bundle sheath plastid | - | LOC100191348 [GRMZM2G151440] | -
1-aminocyclopropane-1-carboxylate aminohydrolase (isomerizing)|1-aminocyclopropane-1-carboxylate endolyase (deaminating) | H2O + 1-Aminocyclopropane-1-Carboxylate <-> Ammonia + 2-Oxobutanoate |  Mesophyll plastid | - | LOC100191348 [GRMZM2G151440] | -
2-Hydroxybutyrate NAD+ oxidoreductase | NAD + 2-Hydroxybutanoic Acid -> H+ + NADH + 2-Oxobutanoate |  Bundle sheath cytosol | - | LOC100193279 [GRMZM2G173192] | -
2-Hydroxybutyrate NAD+ oxidoreductase | NAD + 2-Hydroxybutanoic Acid -> H+ + NADH + 2-Oxobutanoate |  Bundle sheath mitochondria | - | LOC100193279 [GRMZM2G173192] | -
2-Hydroxybutyrate NAD+ oxidoreductase | NAD + 2-Hydroxybutanoic Acid -> H+ + NADH + 2-Oxobutanoate |  Bundle sheath plastid | - | LOC100193279 [GRMZM2G173192] | -
2-Hydroxybutyrate NAD+ oxidoreductase | NAD + 2-Hydroxybutanoic Acid -> H+ + NADH + 2-Oxobutanoate |  Mesophyll cytosol | - | LOC100193279 [GRMZM2G173192] | -
2-Hydroxybutyrate NAD+ oxidoreductase | NAD + 2-Hydroxybutanoic Acid -> NADH + H+ + 2-Oxobutanoate |  Mesophyll plastid | - | LOC100193279 [GRMZM2G173192] | -
glycerone-phosphate phosphate-lyase (methylglyoxal-forming) | Dihydroxy-Acetone-Phosphate -> Orthophosphate + Methyl-Glyoxal |  Bundle sheath cytosol | - | NP_001169631 | -
glycerone-phosphate phosphate-lyase (methylglyoxal-forming) | Dihydroxy-Acetone-Phosphate -> Orthophosphate + Methyl-Glyoxal |  Bundle sheath plastid | - | NP_001169631 | -
glycerone-phosphate phosphate-lyase (methylglyoxal-forming) | Dihydroxy-Acetone-Phosphate -> Orthophosphate + Methyl-Glyoxal |  Mesophyll cytosol | - | NP_001169631 | -
ATP propanoate adenylyltransferase | ATP + Propanoate <-> Diphosphate + Propionyladenylate |  Mesophyll plastid | - | LOC100279194 [GRMZM2G162663] or LOC103646525 [GRMZM2G157269] | -
Propane-1,2-diol NAD+ oxidoreductase | NAD + Propane-1,2-Diol <-> H+ + NADH + (S)-Lactaldehyde |  Bundle sheath cytosol | - | - | -
Propane-1,2-diol NAD+ oxidoreductase | NAD + Propane-1,2-Diol <-> H+ + NADH + (S)-Lactaldehyde |  Bundle sheath mitochondria | - | - | -
Propane-1,2-diol NAD+ oxidoreductase | NAD + Propane-1,2-Diol <-> H+ + NADH + (S)-Lactaldehyde |  Bundle sheath plastid | - | - | -
Propane-1,2-diol NAD+ oxidoreductase | NAD + Propane-1,2-Diol <-> H+ + NADH + (S)-Lactaldehyde |  Bundle Sheath Peroxisome | - | - | -
Propane-1,2-diol NAD+ oxidoreductase | NAD + Propane-1,2-Diol <-> H+ + NADH + (S)-Lactaldehyde |  Mesophyll cytosol | - | - | -
Propane-1,2-diol NAD+ oxidoreductase | NAD + Propane-1,2-Diol <-> H+ + NADH + (S)-Lactaldehyde |  Mesophyll mitochondria | - | - | -
Propane-1,2-diol NAD+ oxidoreductase | NAD + Propane-1,2-Diol <-> NADH + H+ + (S)-Lactaldehyde |  Mesophyll plastid | - | - | -
propanoyl-CoA electron-transfer flavoprotein 2,3-oxidoreductase | Acrylyl-CoA + Etf-Reduced -> Propanoyl-CoA + Electron-Transferring Flavoprotein |  Bundle Sheath Peroxisome | - | LOC100502333 [GRMZM2G001297] | -
propanoyl-CoA electron-transfer flavoprotein 2,3-oxidoreductase | Propanoyl-CoA + Electron-Transferring Flavoprotein <-> Acrylyl-CoA + Etf-Reduced |  Mesophyll plastid | - | LOC100502333 [GRMZM2G001297] | -

Subsystem: Propanoate metabolism